. (ModelSEED/MicrobiomeNotebooks): Pyrimidine metabolism
Organism: [Ruminococcus] torques ATCC 27756
42 reactions and 36 genes.
The model file names no subsystems; reactions are grouped by the subsystem or pathway that their identifiers have in BiGG, VMH, KEGG or MetaCyc, so a group may be only a fragment of its pathway.

1. ATP:CMP phosphotransferase (rxn00364_c0), EC 2.7.4.14, 2.7.4.25
   ATP + CMP + H+ ⇌ ADP + CDP  (cytosol)
   Genes: JBCLGH_03040 or JBCLGH_03065 or JBCLGH_05125 or JBCLGH_05930 or JBCLGH_06340

2. 2'-Deoxycytidine diphosphate:oxidized-thioredoxin 2'-oxidoreductase (rxn06076_c0), EC 1.17.4.1
   CDP + trdrd → H2O + dCDP + trdox  (cytosol)
   Genes: JBCLGH_08445 and JBCLGH_08440

3. ATP:dCMP phosphotransferase (rxn01219_c0), EC 2.7.4.14, 2.7.4.25
   ATP + H+ + dCMP ⇌ ADP + dCDP  (cytosol)
   Genes: JBCLGH_03040 or JBCLGH_03065 or JBCLGH_05125 or JBCLGH_05930 or JBCLGH_06340

4. dCTP:cytidine 5'-phosphotransferase (rxn01705_c0), EC 2.7.1.48
   dCTP + Cytidine ⇌ CMP + H+ + dCDP  (cytosol)
   Genes: JBCLGH_05420

5. dCTP:uridine 5'-phosphotransferase (rxn01674_c0), EC 2.7.1.48
   Uridine + dCTP ⇌ H+ + UMP + dCDP  (cytosol)
   Genes: JBCLGH_05420

6. dATP:uridine 5'-phosphotransferase (rxn01129_c0), EC 2.7.1.48
   dATP + Uridine ⇌ H+ + UMP + dADP  (cytosol)
   Genes: JBCLGH_05420

7. dGTP:uridine 5'-phosphotransferase (rxn01370_c0), EC 2.7.1.48
   dGTP + Uridine ⇌ H+ + UMP + dGDP  (cytosol)
   Genes: JBCLGH_05420

8. ATP:UMP phosphotransferase (rxn00119_c0), EC 2.7.4.14, 2.7.4.22, 2.7.4.4
   ATP + H+ + UMP ⇌ ADP + UDP  (cytosol)
   Genes: JBCLGH_03675

9. dUTP:uridine 5'-phosphotransferase (rxn01679_c0), EC 2.7.1.48
   Uridine + dUTP ⇌ H+ + UMP + dUDP  (cytosol)
   Genes: JBCLGH_05420

10. dUTP:cytidine 5'-phosphotransferase (rxn01706_c0), EC 2.7.1.48
   dUTP + Cytidine ⇌ CMP + H+ + dUDP  (cytosol)
   Genes: JBCLGH_05420

11. dGTP:cytidine 5'-phosphotransferase (rxn01510_c0), EC 2.7.1.48
   dGTP + Cytidine ⇌ CMP + H+ + dGDP  (cytosol)
   Genes: JBCLGH_05420

12. dATP:cytidine 5'-phosphotransferase (rxn01128_c0), EC 2.7.1.48
   dATP + Cytidine ⇌ CMP + H+ + dADP  (cytosol)
   Genes: JBCLGH_05420

13. dCMP aminohydrolase (rxn01217_c0), EC 3.5.4.12
   H2O + H+ + dCMP → NH3 + dUMP  (cytosol)
   Genes: JBCLGH_11975

14. 5,10-Methylenetetrahydrofolate:dUMP C-methyltransferase (rxn01520_c0), EC 2.1.1.45
   5-10-Methylenetetrahydrofolate + dUMP → dTMP + Dihydrofolate  (cytosol)
   Genes: JBCLGH_03365

15. ATP:dTMP phosphotransferase (rxn01513_c0), EC 2.7.4.12, 2.7.4.13, 2.7.4.9
   ATP + H+ + dTMP → ADP + dTDP  (cytosol)

16. ATP:dTDP phosphotransferase (rxn01512_c0), EC 2.7.4.6
   ATP + dTDP → ADP + TTP  (cytosol)

17. dTTP:uridine 5'-phosphotransferase (rxn01516_c0), EC 2.7.1.48
   Uridine + TTP → H+ + UMP + dTDP  (cytosol)
   Genes: JBCLGH_05420

18. dTTP:cytidine 5'-phosphotransferase (rxn01515_c0), EC 2.7.1.48
   TTP + Cytidine → CMP + H+ + dTDP  (cytosol)
   Genes: JBCLGH_05420

19. (S)-Dihydroorotate amidohydrolase (rxn01465_c0), EC 3.5.2.3
   H2O + S-Dihydroorotate ⇌ H+ + N-Carbamoyl-L-aspartate  (cytosol)
   Genes: JBCLGH_02115

20. P1,P4-bis(5'-uridyl)-tetraphosphate uridylohydrolase (rxn00714_c0), EC 3.6.1.17
   H2O + UppppU → UTP + H+ + UMP  (cytosol)
   Genes: JBCLGH_00100

21. UTP:uridine 5'-phosphotransferase (rxn00712_c0), EC 2.7.1.48
   UTP + Uridine → UDP + H+ + UMP  (cytosol)
   Genes: JBCLGH_05420

22. UTP:L-glutamine amido-ligase (ADP-forming) (rxn00412_c0), EC 6.3.4.2
   H2O + ATP + L-Glutamine + UTP → ADP + Phosphate + L-Glutamate + CTP + 2 H+  (cytosol)
   Genes: JBCLGH_01670 or JBCLGH_09375

23. 2'-Deoxyuridine 5'-triphosphate:oxydized-thioredoxin 2'-oxidoreductase (rxn05235_c0), EC 1.17.4.2
   CTP + trdrd → H2O + dCTP + trdox  (cytosol)
   Genes: JBCLGH_08505

24. 2'-Deoxyuridine 5'-triphosphate:oxydized-thioredoxin 2'-oxidoreductase (rxn05236_c0), EC 1.17.4.2
   UTP + trdrd → H2O + dUTP + trdox  (cytosol)
   Genes: JBCLGH_08505

25. dUTP nucleotidohydrolase (rxn01519_c0), EC 3.6.1.19, 3.6.1.23
   H2O + dUTP → PPi + 2 H+ + dUMP  (cytosol)
   Genes: JBCLGH_07080

26. UTP:ammonia ligase(ADP-forming) (rxn00410_c0), EC 6.3.4.2
   ATP + NH3 + UTP → ADP + Phosphate + CTP + 2 H+  (cytosol)
   Genes: JBCLGH_01670 or JBCLGH_09375

27. hydrogen-carbonate:L-glutamine amido-ligase (ADP-forming, carbamate-phosphorylating) (rxn00414_c0), EC 6.3.5.5
   H2O + 2 ATP + L-Glutamine + H2CO3 → 2 ADP + Phosphate + L-Glutamate + 2 H+ + Carbamoylphosphate  (cytosol)
   Genes: JBCLGH_09365 and (JBCLGH_09360 or JBCLGH_11745)

28. Carbamoyl-phosphate:L-aspartate carbamoyltransferase (rxn01018_c0), EC 2.1.3.2
   L-Aspartate + Carbamoylphosphate → Phosphate + H+ + N-Carbamoyl-L-aspartate  (cytosol)
   Genes: JBCLGH_05630 or JBCLGH_09440 or JBCLGH_05625 or JBCLGH_09435

29. (S)-dihydroorotate:NAD+ oxidoreductase (rxn01361_c0), EC 1.3.1.14, 1.3.3.2
   NAD + S-Dihydroorotate ⇌ NADH + H+ + Orotate  (cytosol)
   Genes: JBCLGH_09995 or JBCLGH_09990

30. Orotidine-5'-phosphate:diphosphate phospho-alpha-D-ribosyl-transferase (rxn01362_c0), EC 2.4.2.10
   PRPP + Orotate → PPi + H+ + Orotidylic acid  (cytosol)
   Genes: JBCLGH_02540

31. orotidine-5'-phosphate carboxy-lyase (UMP-forming) (rxn00710_c0), EC 4.1.1.23
   H+ + Orotidylic acid → CO2 + UMP  (cytosol)
   Genes: JBCLGH_10000

32. Deoxycytidine aminohydrolase (rxn01800_c0), EC 3.5.4.14, 3.5.4.5
   H2O + H+ + Deoxycytidine → NH3 + Deoxyuridine  (cytosol)
   Genes: JBCLGH_08820 or JBCLGH_11975

33. deoxyuridine:orthophosphate 2-deoxy-D-ribosyltransferase (rxn01799_c0), EC 2.4.2.1, 2.4.2.23, 2.4.2.3
   Phosphate + Deoxyuridine ⇌ Uracil + deoxyribose-1-phosphate  (cytosol)
   Genes: JBCLGH_05590

34. uracil hydro-lyase (adding D-ribose 5-phosphate;pseudouridine-5'-phosphate-forming) (rxn00776_c0), EC 3.2.-.-, 4.2.1.70
   Uracil + ribose-5-phosphate → H2O + Pseudouridine 5'-phosphate  (cytosol)
   Genes: JBCLGH_09265

35. UMP:diphosphate phospho-alpha-D-ribosyltransferase (rxn00711_c0), EC 2.4.2.9
   Uracil + PRPP → PPi + H+ + UMP  (cytosol)
   Genes: JBCLGH_11980

36. Uridine:phosphate alpha-D-ribosyltransferase (rxn01366_c0), EC 2.4.2.2, 2.4.2.3
   Phosphate + Uridine ⇌ Uracil + Ribose 1-phosphate  (cytosol)
   Genes: JBCLGH_11770

37. 5,6-Dihydrouracil amidohydrolase (rxn01626_c0), EC 3.5.2.2
   H2O + Hydrouracil → H+ + 3-Ureidopropanoate  (cytosol)
   Genes: JBCLGH_08925

38. Cytidine aminohydrolase (rxn01368_c0), EC 3.5.4.5
   H2O + H+ + Cytidine → NH3 + Uridine  (cytosol)
   Genes: JBCLGH_08820 or JBCLGH_11975

39. 5,6-Dihydrothymine amidohydrolase (rxn02190_c0), EC 3.5.2.2
   H2O + Dihydrothymine → H+ + 3-Ureidoisobutyrate  (cytosol)
   Genes: JBCLGH_08925

40. 2'-Deoxyuridine 5'-diphosphate:oxidized-thioredoxin 2'-oxidoreductase (rxn06075_c0), EC 1.17.4.1
   UDP + trdrd → H2O + dUDP + trdox  (cytosol)
   Genes: JBCLGH_08445 and JBCLGH_08440

41. NADPH:oxidized-thioredoxin oxidoreductase (rxn05289_c0), EC 1.6.4.5, 1.8.1.9
   NADP + trdrd → NADPH + H+ + trdox  (cytosol)
   Genes: JBCLGH_10730 or JBCLGH_10920

42. ATP:UDP phosphotransferase (rxn00117_c0), EC 2.7.4.6
   ATP + UDP → ADP + UTP  (cytosol)

Genes: JBCLGH_03040, JBCLGH_03065, JBCLGH_05125, JBCLGH_05930, JBCLGH_06340, JBCLGH_05420, JBCLGH_08505, JBCLGH_10000, JBCLGH_11975, JBCLGH_02540, JBCLGH_02115, JBCLGH_09265, JBCLGH_11980, JBCLGH_01670, JBCLGH_09375, JBCLGH_05630, JBCLGH_09440, JBCLGH_05625, JBCLGH_09435, JBCLGH_00100, JBCLGH_09365, JBCLGH_09360, JBCLGH_11745, JBCLGH_11770, JBCLGH_09995, JBCLGH_09990, JBCLGH_08820, JBCLGH_08925, JBCLGH_08445, JBCLGH_08440, JBCLGH_03675, JBCLGH_05590, JBCLGH_07080, JBCLGH_10730, JBCLGH_10920, JBCLGH_03365